Taurine and hypotaurine metabolism in Pseudomonas mendocina (strain ymp)
Subsystem of Path2Models BMID000000140795, a genome-scale metabolic model of Pseudomonas mendocina (strain ymp). It holds 5 reactions and 14 genes.
The model assigns no subsystems; reactions are grouped by the KEGG pathway of their KEGG reaction, so a group may be only a fragment of its pathway. Arrows are two-way because the pipeline did not curate directions.

1. L-Alanine:NAD+ oxidoreductase (deaminating), EC 1.4.1.1
   H2O + L-alanine zwitterion + NAD(+) <=> H(+) + NADH(2-) + NH4(+) + pyruvate  (intracellular)
   Genes: Pmen_0473 or Pmen_2522 or MetaCyc_GHR6_473_MONOMER

2. L-glutamate:NAD+ oxidoreductase (deaminating), EC 1.4.1.2, 1.4.1.3, 1.4.1.4
   H2O + NAD(+) + L-glutamate <=> H(+) + NADH(2-) + NH4(+) + 2-oxoglutarate  (intracellular)
   Genes: Pmen_2928 or Pmen_1771 or Pmen_0550 or Pmen_0551 or MetaCyc_GHR6_2984_MONOMER

3. acetyl-CoA:phosphate acetyltransferase, EC 2.3.1.8
   CoA + acetyl phosphate(2-) <=> acetyl-CoA(4-) + phosphate  (intracellular)
   Genes: Pmen_3645 or MetaCyc_GHR6_3708_MONOMER

4. (5-L-glutamyl)-peptide:taurine 5-glutamyltransferase, EC 2.3.2.2
   taurine + (5-L-Glutamyl)-peptide <=> a peptide + 5-Glutamyl-taurine  (intracellular)
   Genes: Pmen_3832 or Pmen_4193

5. ATP:acetate phosphotransferase, EC 2.7.2.1, 2.7.2.15
   acetyl phosphate(2-) + ADP <=> acetate + ATP  (intracellular)
   Genes: Pmen_3644 or MetaCyc_GHR6_3707_MONOMER